Pentose and glucuronate interconversions - Enterococcus faecalis OG1RF
KEGG pathway efi00040
Organism: Enterococcus faecalis OG1RF (Prokaryotes > Bacteria > Bacilli > Enterococcus)
Projected from a reference pathway through KEGG orthologs, so not all of it need apply to this organism.
Class: Metabolism > Carbohydrate metabolism

## Reactions
  D-Glucose 1-phosphate => UDP-glucose. UTP + D-Glucose 1-phosphate <=> Diphosphate + UDP-glucose (R00289, EC 2.7.7.9). Catalysed by UTP--glucose-1-phosphate uridylyltransferase: cap4C (OG1RF_11457).
  D-Mannonate <=> 2-Dehydro-3-deoxy-D-gluconate. D-Mannonate <=> 2-Dehydro-3-deoxy-D-gluconate + H2O (R05606, EC 4.2.1.8). Catalysed by mannonate dehydratase: uxuA (OG1RF_12398).
  3-Dehydro-L-gulonate 6-phosphate => L-Xylulose 5-phosphate. 3-Dehydro-L-gulonate 6-phosphate + H+ <=> L-Xylulose 5-phosphate + CO2 (R07125, EC 4.1.1.85). Catalysed by 3-dehydro-L-gulonate-6-phosphate decarboxylase: ulaD (OG1RF_10907).
  L-Xylulose <=> L-Xylulose 1-phosphate. ATP + L-Xylulose <=> ADP + L-Xylulose 1-phosphate (R01902, EC 2.7.1.5). Catalysed by rhamnulokinase: rhaB (OG1RF_10319).
  L-Xylulose 1-phosphate <=> Glycerone phosphate + Glycolaldehyde (R01785, EC 4.1.2.19). Catalysed by rhamnulose-1-phosphate aldolase: rhaD (OG1RF_10321).
  5-Dehydro-4-deoxy-D-glucuronate <=> (4S)-4,6-Dihydroxy-2,5-dioxohexanoate (R04383, EC 5.3.1.17). Catalysed by 4-deoxy-L-threo-5-hexosulose-uronate ketol-isomerase: kduI1 (OG1RF_10312).
  D-Ribulose 5-phosphate <=> D-Xylulose 5-phosphate (R01529, EC 5.1.3.1). Catalysed by ribulose-phosphate 3-epimerase: rpe2 (OG1RF_12382).
  L-Ribulose 5-phosphate <=> L-Xylulose 5-phosphate (R03244, EC 5.1.3.22). Catalysed by L-ribulose-5-phosphate 3-epimerase: sgbU (OG1RF_10908).
  L-Ribulose 5-phosphate <=> D-Xylulose 5-phosphate (R05850, EC 5.1.3.4). Catalysed by L-ribulose-5-phosphate 4-epimerase: araD (OG1RF_10909).
